EMBL GEMs Streptococcus pneumoniae R6: Galactose metabolism
Organism: Streptococcus pneumoniae R6
6 reactions and 6 genes.
The model file names no subsystems; reactions are grouped by the subsystem or pathway that their identifiers have in BiGG, VMH, KEGG or MetaCyc, so a group may be only a fragment of its pathway.

- H2O + Lactose-6-phosphate → D-Glucose + D-Galactose 6-phosphate in the cytosol. 6-phospho-beta-galactosidase, encoded by NP_358662.1.
- D-Galactose 6-phosphate ⇌ D-Tagatose 6-phosphate in the cytosol. Galactose-6-phosphate isomerase, encoded by NP_358668.1 and NP_358669.1.
- Alpha-D-Galactose 1-phosphate + H+ + UTP ⇌ Diphosphate + UDPgalactose in the cytosol. Galactose 1 phosphate uridylyltransferase (EC 2.7.7.64), encoded by NP_359259.1.
- H2O + Raffinose → D-Galactose + Sucrose in the cytosol. Raffinose galactohydrolase (EC 3.2.1.22), encoded by NP_359305.1.
- H2O + Tryptophanyl-beta-D-glucuronide → D-Glucuronate + H+ + L-Tryptophan in the cytosol. Beta-glucuronidase (tryptophanyl), encoded by NP_358159.1.
- L-Tryptophan + UDP-D-glucuronate ⇌ UDP + Tryptophanyl-beta-D-glucuronide in the cytosol. Glucuronosyltransferase (tryptophanyl), no gene assigned.